Glycine and Serine Metabolism in an organism or community that the file does not name
Subsystem of SRR9205838.asm1 (Gibbons-Lab/2021_microbiome_course_data), a genome-scale metabolic model of an organism or community that the file does not name. It holds 14 reactions and 19 genes.
The model file names no subsystems; reactions are grouped by the subsystem or pathway that their identifiers have in BiGG, VMH, KEGG or MetaCyc, so a group may be only a fragment of its pathway.

- (S)-2-Hydroxyglutarate + NAD+ <-> 2-Oxoglutarate + H+ + NADH in the cytosol. (S)-alpha-hydroxyglutarate dehydrogenase (EC 1.1.1.272, 1.1.1.399), encoded by k141_60_843.
- NADP+ + D-Serine <-> 2-Aminomalonate semialdehyde + H+ + NADPH in the cytosol. D-serine dehydrogenase, encoded by k141_105_98.
- NADP+ + L-Serine <-> 2-Aminomalonate semialdehyde + H+ + NADPH in the cytosol. L-serine dehydrogenase (EC 1.1.1.276), encoded by k141_105_98.
- ATP + (R)-Glycerate -> D-Glycerate 2-phosphate + ADP + H+ in the cytosol. Glycerate kinase (EC 2.7.1.165, 2.7.1.31), no gene assigned.
- L-Aspartate 4-semialdehyde + H+ + NADH -> L-Homoserine + NAD+ in the cytosol. Homoserine dehydrogenase  NADH   irreversible (EC 1.1.1.3), encoded by k141_25_184.
- 3-Phospho-D-glycerate + NAD+ -> 3-Phosphohydroxypyruvate + H+ + NADH in the cytosol. Phosphoglycerate dehydrogenase (EC 1.1.1.95), encoded by k141_113_51 or k141_115_1 or k141_57_59 or k141_60_718 or k141_60_843 or (k141_115_1 and k141_60_718).
- 3-Phosphohydroxypyruvate + L-Glutamate -> 2-Oxoglutarate + O-Phospho-L-serine in the cytosol. Phosphoserine transaminase (EC 2.6.1.52), encoded by k141_134_231 or k141_60_719.
- H2O + O-Phospho-L-serine -> Phosphate + L-Serine in the cytosol. Phosphoserine phosphatase (L-serine) (EC 3.1.3.3), encoded by k141_60_353.
- L-Serine + 5,6,7,8-Tetrahydrofolate <-> Glycine + H2O + 5,10-Methylenetetrahydrofolate in the cytosol. Glycine hydroxymethyltransferase, reversible (EC 2.1.2.1), encoded by k141_145_203 or k141_60_502.
- Acetyl-CoA + Glycine <-> L-2-Amino-3-oxobutanoate + CoA in the cytosol. Glycine C-acetyltransferase (EC 2.3.1.29, 2.3.1.37), encoded by k141_145_108 or k141_60_315.
- L-Serine -> Ammonium + Pyruvate in the cytosol. L-serine deaminase (EC 4.3.1.15, 4.3.1.17, 4.3.1.19), encoded by k141_113_182.
- H2O + O-Phospho-L-serine -> Phosphate + L-Serine in the periplasm. Phospho-L-serine phosphatase (periplasmic) (EC 3.1.3.3), encoded by k141_75_8.
- D-Serine -> Ammonium + Pyruvate in the cytosol. D-serine deaminase (EC 4.3.1.18), encoded by k141_113_182.
- NAD+ + L-Threonine -> L-2-Amino-3-oxobutanoate + H+ + NADH in the cytosol. L-threonine dehydrogenase (EC 1.1.1.103), encoded by k141_113_163 or k141_145_107 or k141_57_92.

Genes: k141_60_843, k141_105_98, k141_145_203, k141_60_502, k141_145_108, k141_60_315, k141_25_184, k141_113_51, k141_115_1, k141_57_59, k141_60_718, k141_134_231, k141_60_719, k141_60_353, k141_75_8, k141_113_182, k141_113_163, k141_145_107, k141_57_92